Alternate Carbon Metabolism in an organism or community that the file does not name
Subsystem of AspWSBS2006 (maureencarey/paradigm), a genome-scale metabolic model of an organism or community that the file does not name. It holds 18 reactions and 16 genes.
The model file names no subsystems; reactions are grouped by the subsystem or pathway that their identifiers have in BiGG, VMH, KEGG or MetaCyc, so a group may be only a fragment of its pathway.

reaction | equation | compartment | EC | gene rule | PMID
ACCOAL: Acetate-CoA ligase (ADP-forming) | ATP + CoA + Propionate (n-C3:0) → ADP + Phosphate + Propanoyl-CoA | cytosol | 6.2.1.13 | A8A55_1865-t41_1-p1 | -
MCITS: 2-methylcitrate synthase | H2O + Oxaloacetate + Propanoyl-CoA → 2-Methylcitrate + CoA + H+ | cytosol | 2.3.3.5 | A8A55_0821-t41_1-p1 | -
ARABDI: L-fucose isomerase | D Arabinose → D-Ribulose | cytosol | 5.3.1.3 | A8A55_1504-t41_1-p1 | -
ALLULPE: Allulose 6-phosphate epimerase | Allulose 6-phosphate → D-Fructose 6-phosphate | cytosol | 5.1.3.- | A8A55_1862-t41_1-p1 | -
G2PP: Glycerol-2-phosphate phosphatase | Glycerol 2-phosphate + H2O → Glycerol + Phosphate | cytosol | 3.1.3.19 | A8A55_0061-t41_1-p1 | -
G3PD2: Glycerol-3-phosphate dehydrogenase (NADP) | Glycerol 3-phosphate + NADP+ → Dihydroxyacetone phosphate + H+ + NADPH | cytosol | 1.1.1.94 | A8A55_1265-t41_1-p1 | -
HEX7: Hexokinase (D-fructose:ATP) | ATP + D-Fructose → ADP + D-Fructose 6-phosphate + H+ | cytosol | 2.7.1.4, 2.7.1.1 | A8A55_0440-t41_1-p1 | -
PFK_2: Phosphofructokinase | ATP + D-Tagatose 6-phosphate → ADP + H+ + D-Tagatose 1,6-biphosphate | cytosol | 2.7.1.56, 2.7.1.11, 2.7.1.144 | (A8A55_1174-t41_1-p1 and A8A55_1174-t41_1-p1) or A8A55_1174-t41_1-p1 | -
HEX4: Hexokinase (D-mannose:ATP) | ATP + D-Mannose → ADP + H+ + D-Mannose 6-phosphate | cytosol | 2.7.1.7, 2.7.1.1 | A8A55_0440-t41_1-p1 | -
MAN6PI: Mannose-6-phosphate isomerase | D-Mannose 6-phosphate → D-Fructose 6-phosphate | cytosol | 5.3.1.8 | A8A55_0577-t41_1-p1 or A8A55_1087-t41_1-p1 | -
UDPG4E: UDPglucose 4-epimerase | UDPglucose → UDPgalactose | cytosol | 5.1.3.2 | A8A55_0662-t41_1-p1 | -
PGMT: Phosphoglucomutase | D-Glucose 1-phosphate → D-Glucose 6-phosphate | cytosol | 5.4.2.8, 5.4.2.2, 5.4.2.5 | A8A55_2206-t41_1-p1 | -
TRE6PS: Alpha,alpha-trehalose-phosphate synthase (UDP-forming) | D-Glucose 6-phosphate + UDPglucose → H+ + Alpha,alpha'-Trehalose 6-phosphate + UDP | cytosol | 2.4.1.15 | (A8A55_1255-t41_1-p1 and A8A55_1255-t41_1-p1) or A8A55_1255-t41_1-p1 | -
TRE6PP: Trehalose-phosphatase | H2O + Alpha,alpha'-Trehalose 6-phosphate → Phosphate + Trehalose | cytosol | 3.1.3.12 | (A8A55_1255-t41_1-p1 and A8A55_1255-t41_1-p1) or A8A55_1255-t41_1-p1 | -
TREH: Alpha,alpha-trehalase | H2O + Trehalose → 2 D-Glucose | cytosol | 3.2.1.28 | A8A55_0045-t41_1-p1 | -
PMANM: Phosphomannomutase | D-Mannose 1-phosphate → D-Mannose 6-phosphate | cytosol | 5.4.2.8 | A8A55_0492-t41_1-p1 or A8A55_1087-t41_1-p1 or A8A55_2599-t41_1-p1 | -
HPYRP: 3-phosphohydroxypyruvate phosphatase | 3-Phosphohydroxypyruvate + H2O → Hydroxypyruvate + Phosphate | cytosol | - | - | -
HPYRRx: Hydroxypyruvate reductase (NADH) | H+ + Hydroxypyruvate + NADH → (R)-Glycerate + NAD+ | cytosol | 1.1.1.29, 1.1.1.26, 1.1.1.81 | - | -